1382922.3 (emmamglass/PATHGENN), a genome-scale metabolic model of Helicobacter pylori oki128: subsystems with one or two reactions
The model file names no subsystems; reactions are grouped by the subsystem or pathway that their identifiers have in BiGG, VMH, KEGG or MetaCyc, so a group may be only a fragment of its pathway.
Identifiers like hpz:HPKB_0365 are KEGG genes, often of other species, which seem to stand in for this genome's matching genes.

Biosynthesis of ansamycins
- ribose-5-phosphate + Aminofructose 6-phosphate <-> Iminoerythrose 4-phosphate + Sedoheptulose7-phosphate in the cytosol. 1-deoxy-1-imino-D-erythrose 4-phosphate synthase (EC 2.2.1.1), encoded by hpz:HPKB_0365 or hpyk:HPAKL86_04035.

Carbon fixation in photosynthetic organisms
- D-fructose-6-phosphate + Glyceraldehyde3-phosphate <-> D-Erythrose4-phosphate + D-Xylulose5-phosphate in the cytosol. Transketolase, Putative (EC 2.2.1.1), encoded by hpz:HPKB_0365 or hpyk:HPAKL86_04035.
- Glycerone-phosphate + D-Erythrose4-phosphate <-> Sedoheptulose 1,7-bisphosphate in the cytosol. Sedoheptulose 1,7-Bisphosphate D-Glyceraldehyde-3-Phosphate-Lyase (EC 4.1.2.-, 4.1.2.13), encoded by hpyd:HPOKI128_00965.

molybdenum cofactor biosynthesis
- Molybdopterin + ATP <-> 5'-O-{[({[(5aR,8R,9aR)-2-amino-4-oxo-6-sulfanyl-7-sulfido-3,5,5a,8,9a,10-hexahydro-4H-pyrano[3,2-g]pteridin-8-yl]methoxy}phosphinato)oxy]phosphinato}adenosine + PPi in the cytosol. ATP:molybdopterin adenylyltransferase (EC 2.7.7.75), encoded by hpyd:HPOKI128_03820.
- Molybdate + 5'-O-{[({[(5aR,8R,9aR)-2-amino-4-oxo-6-sulfanyl-7-sulfido-3,5,5a,8,9a,10-hexahydro-4H-pyrano[3,2-g]pteridin-8-yl]methoxy}phosphinato)oxy]phosphinato}adenosine + H+ <-> Mo-molybdopterin + H2O + AMP in the cytosol. Adenylyl-Molybdopterin:Molybdate Molybdate Transferase (Amp-Forming) (EC 2.10.1.1), encoded by aai:AARI_04680 or hpyd:HPOKI128_00945.

Cyanoamino acid metabolism
- L-3-Cyanoalanine + L-Glutamate <-> gamma-Glutamyl-beta-cyanoalanine + H2O in the cytosol. (5-Glutamyl)-peptide:amino-acid 5-glutamyltransferase (EC 2.3.2.2), encoded by hpf:HPF30_0271.
- Formamide + H2O -> NH3 + Formate in the cytosol. Formamidase (EC 3.5.1.49), encoded by hpyd:HPOKI128_05955.

beta-Alanine metabolism
- L-Aspartate + H+ -> beta-Alanine + CO2 in the cytosol. L-Aspartate 1-Carboxy-Lyase (Beta-Alanine-Forming) (EC 4.1.1.11, 4.1.1.15), encoded by hey:MWE_1561 or hpyd:HPOKI128_06125.
- Pantoate + ATP + beta-Alanine -> PAN + PPi + AMP + 2 H+ in the cytosol. Pantoate:Beta-Alanine Ligase (Amp-Forming) (EC 6.3.2.1), encoded by hpyd:HPOKI128_07740.

D-Alanine metabolism
- L-Alanine <-> D-Alanine in the cytosol. ALAR (EC 5.1.1.1), encoded by hpyd:HPOKI128_04505.
- 2 D-Alanine + ATP -> Ala-Ala + ADP + Phosphate + H+ in the cytosol. ALAALAr (EC 6.3.2.4), encoded by hpyh:HPOKI828_03730.

Benzoate degradation
- 2-Hydroxymuconate <-> 4-Oxalocrotonate in the cytosol. 4-oxalocrotonate tautomerase (EC 5.3.2.-, 5.3.2.6), encoded by hpyd:HPOKI128_04425.

Xylene degradation
- 2-Hydroxy-5-methyl-cis,cis-muconate <-> 2-Oxo-5-methyl-cis-muconate in the cytosol. 2-Hydroxy-5-Methyl-Cis,Cis-Muconate 2-Oxo-5-Methyl-Cis-Muconate Isomerase (EC 5.3.2.-), encoded by hpyd:HPOKI128_04425.

Synthesis and degradation of ketone bodies
- Acetoacetate + Succinyl-CoA <-> Succinate + Acetoacetyl-CoA in the cytosol. Succinyl-Coa:Acetoacetate Coa-Transferase (EC 2.8.3.5), encoded by hen:HPSNT_03560 or hpyd:HPOKI128_03295 or bfv:C628_06315.

cyanate degradation
- H2CO3 + H+ <-> H2O + CO2 in the cytosol. Carbonic acid hydro-lyase (EC 4.2.1.1), encoded by arq:BWQ92_12045 or mrm:A7982_13556 or hpyd:HPOKI128_07750 or hpyd:HPOKI128_05675.

Galactose metabolism
- UDP-glucose <-> UDP-galactose in the cytosol. 4-epimerase (EC 5.1.3.2), encoded by hpyd:HPOKI128_05155.

Styrene degradation
- Acrylamide + H2O -> Acrylate + NH3 in the cytosol. Acrylamidase (EC 3.5.1.4), encoded by hpj:jhp_0279 or vei:Veis_0353.

Tryptophan metabolism
- Indole-3-acetamide + H2O -> Indoleacetate + NH3 in the cytosol. Indole Acetamide Hydrolase (EC 3.5.1.4), encoded by hpj:jhp_0279 or vei:Veis_0353.
- 2 3-Hydroxyanthranilate + 4 O2 -> 2 O2- + Cinnavalininate + 2 H2O2 + 2 H+ in the cytosol. Hydorogen-peroxide:hydrogen-peroxide oxidoreductase (EC 1.11.1.21, 1.11.1.6), encoded by hpyd:HPOKI128_02420 or hpyd:HPOKI128_04200.

Aminoacyl-tRNA biosynthesis
- L-Glutamine + Glu-tRNA(Gln) + H2O + ATP <-> Gln-tRNA(Gln) + ADP + Phosphate + L-Glutamate + H+ in the cytosol. Glu-Trna(Gln):L-Glutamine Amido-Ligase(Adp-Forming) (EC 6.3.5.7), encoded by hpyd:HPOKI128_03140 or hpyd:HPOKI128_03995 or hpyd:HPOKI128_04680.
- Asn-tRNA(Asn) + ADP + Phosphate + L-Glutamate + 2 H+ <-> Asp-tRNA(Asn) + H2O + ATP + L-Glutamine in the cytosol. Asp-tRNA(Asn):L-glutamine amido-ligase (ADP-forming) (EC 6.3.5.6), encoded by hpyd:HPOKI128_03140 or hpyd:HPOKI128_03995 or hpyd:HPOKI128_04680.

trehalose degradation I (low osmolarity)
- H2O + Trehalose 6-phosphate <-> beta-D-Glucose + beta-D-Glucose 6-phosphate in the cytosol. R06113 (EC 3.2.1.122, 3.2.1.93), encoded by elp:P12B_c3817.

Pentose and glucuronate interconversions
- UTP + Glucose-1-phosphate <-> PPi + UDP-glucose in the cytosol. GALU (EC 2.7.7.9), encoded by hpyd:HPOKI128_03080.

benzoyl-CoA degradation I (aerobic)
- Benzoyl-CoA + NADPH + O2 + H+ -> 2,3-Dihydro-2,3-dihydroxybenzoyl-CoA + H2O + NADP in the cytosol. Benzoyl-Coa,Nadph:Oxygen Oxidoreductase (2,3-Hydroxylating) (EC 1.14.12.21, 1.14.13.208), encoded by ppk:U875_06790.

Kdo transfer to lipid IVA III (Chlamydia)
- CMP-KDO + kdo2-lipid iva <-> Kdo3-lipid IVA + CMP + H+ in the cytosol. Cmp-3-Deoxy-D-Manno-Oct-2-Ulosonate:(Kdo)2-Lipid Iva 3-Deoxy-D-Manno-Oct-2-Ulosonate Transferase [(2->8) Glycosidic Bond-Forming] (EC 2.4.99.14), encoded by aace:A0U92_05830 or hpyd:HPOKI128_04605 or hhl:Halha_2401.

Glycosphingolipid biosynthesis - ganglio series
- GM2 + H2O <-> N-Acetyl-beta-D-galactosamine + GM3 in the cytosol. N-Acetyl-D-galactosaminyl-(N-acetylneuraminyl)-D-galactosyl-D- glucosylceramide N-acetylhexosaminohydrolase (EC 3.2.1.52), encoded by gdj:Gdia_1396.

Fatty Acid Degradation
- 2 Acetyl-CoA <-> CoA + Acetoacetyl-CoA in the cytosol. Acetyl-Coa C-Acyltransferase, Putative / 3-Ketoacyl-Coa Thiolase, Putative (EC 2.3.1.9), encoded by hpyd:HPOKI128_03285.
- 1-Alcohol + NAD <-> RCHO + NADH + H+ in the cytosol. primary_alcohol:NAD+ oxidoreductase (EC 1.1.1.1, 1.1.1.71), encoded by hya:HY04AAS1_1631.

Fatty acid elongation
- Butyryl-CoA + Acetyl-CoA <-> 3-Oxohexanoyl-CoA + CoA in the cytosol. Acetyl-Coa C-Acyltransferase, Putative / 3-Ketoacyl-Coa Thiolase, Putative (EC 2.3.1.16, 2.3.1.9), encoded by hpyd:HPOKI128_03285.

Biosynthesis of unsaturated fatty acids
- 3-Oxostearoyl-CoA + NADPH + H+ <-> 3-Hydroxystearoyl-CoA + NADP in the cytosol. rxn07573 (EC 1.1.1.-), encoded by hpyd:HPOKI128_02660 or pmx:PERMA_1399.

Chloroalkane and chloroalkene degradation
- Ethyne + H2O + ATP + H+ + Reducedferredoxin <-> Ethylene + ADP + Phosphate + Oxidizedferredoxin in the cytosol. Reduced Ferredoxin:Acetylene Oxidoreductase (Atp-Hydrolysing) (EC 1.18.6.1), encoded by mvu:Metvu_0884 or cfm:BJL90_12460.
- cis-3-Chloro-2-propene-1-ol + NAD <-> cis-3-Chloroallyl aldehyde + NADH + H+ in the cytosol. cis-3-Chloro-2-propene-1-ol:NAD+ oxidoreductase (EC 1.1.1.1), encoded by hya:HY04AAS1_1631.

base-degraded thiamine salvage
- NH3 + Toxopyrimidine -> (4-amino-2-methylpyrimidin-5-yl)methanaminium + H2O + H+ in the cytosol. 4-amino-5-aminomethyl-2-methylpyrimidine aminohydrolase (EC 3.5.99.2), encoded by hpyd:HPOKI128_07460.

Inositol phosphate metabolism
- (+)-chiro-inositol + NAD <-> (2R,3R,4S,5S,6R)-2,3,4,5,6-pentahydroxycyclohexanone + NADH + H+ in the cytosol. D-Chiro-Inositol:Nad+ Oxidoreductase (EC 1.1.1.18, 1.1.1.369), encoded by brv:CFK39_08440.

Streptomycin biosynthesis
- L-Inositol + NAD <-> 2-Inosose + NADH + H+ in the cytosol. myo-Inositol:NAD+ 2-oxidoreductase (EC 1.1.1.18), encoded by brv:CFK39_08440.
- D-Glucose + ATP <-> ADP + H+ + D-glucose-6-phosphate in the cytosol. Hexokinase (EC 2.7.1.1, 2.7.1.2), encoded by hpu:HPCU_05585.

beta-alanine biosynthesis II
- ATP + CoA + Propionate -> PPi + AMP + H+ + Propionyl-CoA in the cytosol. Propionate--Coa Ligase (EC 6.2.1.1, 6.2.1.17), encoded by hpyd:HPOKI128_02110 or lok:Loa_02491.

Phenylpropanoid biosynthesis
- 4-Coumarate + H+ -> 4-Vinylphenol + CO2 in the cytosol. phenylacrylic acid decarboxylase (EC 4.1.1.-), encoded by heq:HPF32_1363.
- Caffeate + H+ -> 3,4-Dihydroxystyrene + CO2 in the cytosol. rxn02415 (EC 4.1.1.-), encoded by heq:HPF32_1363.

Sphingolipid metabolism
- Sulfatide + H2O <-> Cerebroside + Sulfate + H+ in the cytosol. Sulfatide sulfohydrolase (EC 3.1.6.1, 3.1.6.8), encoded by vir:X953_15095.

Steroid hormone biosynthesis
- Estrone 3-sulfate + H2O -> Estrone + Sulfate + H+ in the cytosol. Estrone 3-sulfate sulfohydrolase (EC 3.1.6.1, 3.1.6.2), encoded by vir:X953_15095.

enterobacterial common antigen biosynthesis
- UDP-N-acetylglucosamine + Undecaprenylphosphate <-> Undecaprenyl diphospho N-acetyl-glucosamine + UMP in the cytosol. Udp-N-Acetyl-D-Glucosamine:Undecaprenyl-Phosphate N-Acetyl-D-Glucosamine Phosphotransferase (EC 2.7.8.33), encoded by hpyd:HPOKI128_00045.

superpathway of (Kdo)2-lipid A biosynthesis
- D-Ribulose5-phosphate <-> D-Arabinose5-phosphate in the cytosol. D-Arabinose-5-Phosphate Aldose-Ketose-Isomerase (EC 5.3.1.13), encoded by hpyd:HPOKI128_06875.

Metabolism of xenobiotics by cytochrome P450
- Chloral hydrate + NADH + H+ <-> Trichloroethanol + H2O + NAD in the cytosol. Trichloroethanol:NAD+ oxidoreductase (EC 1.1.1.1), encoded by hya:HY04AAS1_1631.

Naphthalene degradation
- (2-Naphthyl)methanol + NAD <-> 2-Naphthaldehyde + NADH + H+ in the cytosol. Alcohol:Nad+ Oxidoreductase (EC 1.1.1.1), encoded by hya:HY04AAS1_1631.
- 1-Naphthalenemethanol + NAD <-> 1-Naphthaldehyde + NADH + H+ in the cytosol. 1-Hydroxymethylnaphthalene:Nad+ Oxidoreductase (EC 1.1.1.1), encoded by hya:HY04AAS1_1631.

Tyrosine metabolism
- 3,4-Dihydroxymandelaldehyde + NADH + H+ <-> 3,4-Dihydroxyphenylethyleneglycol + NAD in the cytosol. 3,4-Dihydroxyphenylglycolaldehyde Reductase (EC 1.1.1.1), encoded by hya:HY04AAS1_1631.
- L-Tyrosine -> 4-Coumarate + NH3 in the cytosol. L-Tyrosine Ammonia-Lyase (Trans-P-Hydroxycinnamate-Forming) (EC 4.3.1.23, 4.3.1.25), no gene assigned.

Retinol metabolism
- Retinol + NAD <-> Retinal + NADH + H+ in the cytosol. Retinol Dehydrogenase (EC 1.1.1.1, 1.1.1.105), encoded by hya:HY04AAS1_1631.

S-methyl-5'-thioadenosine degradation III
- H2O + H+ + 5-Methylthioadenosine <-> 5'-Deoxy-5'-methylthioinosine + NH3 in the cytosol. S-Methyl-5'-Thioadenosine Amidohydrolase (EC 3.5.4.31), encoded by mig:Metig_0166.

Limonene and pinene degradation
- Perillyl alcohol + NAD <-> Perillaldehyde + NADH + H+ in the cytosol. Perillyl-alcohol:NAD+ oxidoreductase (EC 1.1.1.144), encoded by ag:AAC25032.

superpathway of seleno-compound metabolism
- O-Acetyl-L-serine + Selenide <-> Selenocysteine + Acetate in the cytosol. O3-Acetyl-L-serine acetate-lyase (adding hydrogen sulfide) (EC 2.5.1.47), encoded by hpyd:HPOKI128_00620.

pyruvate fermentation to ethanol II
- Pyruvate + H+ -> Acetaldehyde + CO2 in the cytosol. Pyruvate Carboxy-Lyase (Acetaldehyde-Forming) (EC 4.1.1.1), no gene assigned.

iron reduction and absorption
- 2 Fe2+ [extracellular] -> 2 Fe2+ [cytosol]. RXN-9458.ce, no gene assigned.

vanillin biosynthesis I
- H2O + 4-Coumarate -> Acetate + p-Hydroxybenzaldehyde in the cytosol. RXN-8871 (EC 3.5.1.-), no gene assigned.

Toluene degradation
- H2O + NADP + p-Hydroxybenzaldehyde -> NADPH + 2 H+ + 4-Hydroxybenzoate in the cytosol. 4-Hydroxybenzaldehyde:NADP+ oxidoreductase (EC 1.2.1.7), no gene assigned.

L-lysine fermentation to acetate and butanoate
- (S)-5-Amino-3-oxohexanoate + Acetyl-CoA -> 3-Aminobutanoyl-CoA + Acetoacetate in the cytosol. R125-RXN (EC 2.3.1.247), no gene assigned.

C4 photosynthetic carbon assimilation cycle, NAD-ME type
- L-Alanine [extracellular] -> L-Alanine [cytosol]. L-alanine transport via diffusion (extracellular to periplasm), no gene assigned.